# Cardiolipin Biosynthesis CL(i-12:0/i-16:0/17:0/25:0) (PW601877)

Organism: Bos taurus
Category: Metabolic
Propagated by homology from PW457999

## Summary
Cardiolipin (CL) is an important component of the inner mitochondrial membrane where it constitutes about 20% of the total lipid composition. It is essential for the optimal function of numerous enzymes that are involved in mitochondrial energy metabolism (Wikipedia). Cardiolipin biosynthesis occurs mainly in the mitochondria, but there also exists an alternative synthesis route for CDP-diacylglycerol that takes place in the endoplasmic reticulum. This second route may supplement this pathway. All membrane-localized enzymes are coloured dark green in the image. First, dihydroxyacetone phosphate (or glycerone phosphate) from glycolysis is used by the cytosolic enzyme glycerol-3-phosphate dehydrogenase [NAD(+)] to synthesize sn-glycerol 3-phosphate. Second, the mitochondrial outer membrane enzyme glycerol-3-phosphate acyltransferase esterifies an acyl-group to the sn-1 position of sn-glycerol 3-phosphate to form 1-acyl-sn-glycerol 3-phosphate (lysophosphatidic acid or LPA). Third, the enzyme 1-acyl-sn-glycerol-3-phosphate acyltransferase converts LPA into phosphatidic acid (PA or 1,2-diacyl-sn-glycerol 3-phosphate) by esterifying an acyl-group to the sn-2 position of the glycerol backbone. PA is then transferred to the inner mitochondrial membrane to continue cardiolipin synthesis. Fourth, magnesium-dependent phosphatidate cytidylyltransferase catalyzes the conversion of PA into CDP-diacylglycerol. Fifth, CDP-diacylglycerol--glycerol-3-phosphate 3-phosphatidyltransferase synthesizes phosphatidylglycerophosphate (PGP). Sixth, phosphatidylglycerophosphatase and protein-tyrosine phosphatase dephosphorylates PGP to form phosphatidylglycerol (PG). Last, cardiolipin synthase catalyzes the synthesis of cardiolipin by transferring a phosphatidyl group from a second CDP-diacylglycerol to PG. It requires a divalent metal cation cofactor.

## Reactions among these elements
1. Dihydroxyacetone phosphate + NADH => Glycerol 3-phosphate + NAD; catalyst: Glycerol-3-phosphate dehydrogenase [NAD(+)], cytoplasmic (GPD1)
2. Isododecanoyl-CoA + Glycerol 3-phosphate => Coenzyme A + LysoPA(i-12:0/0:0); catalyst: Glycerol-3-phosphate acyltransferase
3. LysoPA(i-12:0/0:0) + Isohexadecanoyl-CoA => PA(i-12:0/i-16:0) + Coenzyme A; catalyst: 1-Acyl-sn-glycerol-3-phosphate acyltransferase epsilon
4. Cytidine triphosphate + PA(i-12:0/i-16:0) => Pyrophosphate + CDP-DG(i-12:0/i-16:0); catalyst: Phosphatidate cytidylyltransferase 2
5. CDP-DG(i-12:0/i-16:0) + Glycerol 3-phosphate => PGP(i-12:0/i-16:0) + Cytidine monophosphate; catalyst: CDP-diacylglycerol--glycerol-3-phosphate 3-phosphatidyltransferase, mitochondrial

## Proteins
Glycerol-3-phosphate dehydrogenase [NAD(+)], cytoplasmic (GPD1, Q5EA88); Glycerol-3-phosphate dehydrogenase [NAD(+)], cytoplasmic (GPD1, Q2HJE6); Phosphatidate cytidylyltransferase 2 (CDS2, A0JNC1); CDP-diacylglycerol--glycerol-3-phosphate 3-phosphatidyltransferase, mitochondrial (PGS1, Q2KJ28); Glycerol-3-phosphate acyltransferase; 1-Acyl-sn-glycerol-3-phosphate acyltransferase epsilon; Phosphatidylglycerophosphatase and protein-tyrosine phosphatase 1; Cardiolipin synthase

## Genes in the diagram
GPAM, AGPAT4, PTPMT1, CRLS1

## Metabolites
CDP-DG(i-12:0/i-16:0); Coenzyme A; Cytidine monophosphate; Cytidine triphosphate; Dihydroxyacetone phosphate; Glycerol 3-phosphate; Hydrogen Ion; Isododecanoyl-CoA; Isohexadecanoyl-CoA; LysoPA(i-12:0/0:0); NAD; NADH; PA(i-12:0/i-16:0); PG(16:0/16:0); PGP(i-12:0/i-16:0); Phosphate; Pyrophosphate; Water